Pathway: Microbial metabolism in diverse environments - Rhizobium indicum (part 1 of 2)
KEGG pathway rii01120
Organism: Rhizobium indicum (Prokaryotes > Bacteria > Alphaproteobacteria > Rhizobium)
The steps and any description are KEGG's general ones. This genome's genes are matched to them by orthology.
Class: Pathway map

Pentose phosphate pathway (Pentose phosphate cycle) (module M00004, complete in this genome)
(1) beta-D-Glucose 6-phosphate <=> D-Glucono-1,5-lactone 6-phosphate. beta-D-Glucose 6-phosphate + NADP+ <=> D-Glucono-1,5-lactone 6-phosphate + NADPH + H+ (R02736, EC 1.1.1.363, 1.1.1.49). Catalysed by glucose-6-phosphate 1-dehydrogenase: FFM53_006605, zwf (FFM53_009385). Alternatively: beta-D-Glucose 6-phosphate + NAD+ <=> D-Glucono-1,5-lactone 6-phosphate + NADH + H+ (R10907, EC 1.1.1.363). Catalysed by glucose-6-phosphate 1-dehydrogenase: FFM53_006605, zwf.
(2) D-Glucono-1,5-lactone 6-phosphate <=> 6-Phospho-D-gluconate. D-Glucono-1,5-lactone 6-phosphate + H2O <=> 6-Phospho-D-gluconate (R02035, EC 3.1.1.31). Catalysed by 6-phosphogluconolactonase: pgl (FFM53_009390).
(3) 6-Phospho-D-gluconate <=> D-Ribulose 5-phosphate. 6-Phospho-D-gluconate + NADP+ <=> D-Ribulose 5-phosphate + CO2 + NADPH + H+ (R01528, EC 1.1.1.44). Catalysed by 6-phosphogluconate dehydrogenase: gnd (FFM53_017225), gndA (FFM53_023970). Alternatively: 6-Phospho-D-gluconate + NAD+ <=> D-Ribulose 5-phosphate + CO2 + NADH + H+ (R10221, EC 1.1.1.343). Catalysed by 6-phosphogluconate dehydrogenase: gnd, gndA.
(4) D-Ribulose 5-phosphate <=> D-Xylulose 5-phosphate (R01529, EC 5.1.3.1). Catalysed by ribulose-phosphate 3-epimerase: FFM53_000575, FFM53_026060.
(5) From the product of step 3: D-Ribulose 5-phosphate <=> D-Ribose 5-phosphate. D-Ribose 5-phosphate <=> D-Ribulose 5-phosphate (R01056, EC 5.3.1.6). Catalysed by ribose 5-phosphate isomerase A: rpiA (FFM53_000075); ribose 5-phosphate isomerase B: rpiB (FFM53_000855).
(6) D-Ribose 5-phosphate + D-Xylulose 5-phosphate <=> Sedoheptulose 7-phosphate + D-Glyceraldehyde 3-phosphate. Sedoheptulose 7-phosphate + D-Glyceraldehyde 3-phosphate <=> D-Ribose 5-phosphate + D-Xylulose 5-phosphate (R01641, EC 2.2.1.1). Catalysed by transketolase: tkt (FFM53_017180), FFM53_024425, FFM53_024430.
(7) Sedoheptulose 7-phosphate + D-Glyceraldehyde 3-phosphate <=> D-Erythrose 4-phosphate + D-Fructose 6-phosphate (R08575, EC 2.2.1.2). Catalysed by transaldolase: tal (FFM53_016160), fsa (FFM53_021345).
(8) D-Erythrose 4-phosphate + D-Xylulose 5-phosphate <=> D-Fructose 6-phosphate + D-Glyceraldehyde 3-phosphate. D-Fructose 6-phosphate + D-Glyceraldehyde 3-phosphate <=> D-Erythrose 4-phosphate + D-Xylulose 5-phosphate (R01067, EC 2.2.1.1). Catalysed by transketolase: tkt, FFM53_024425, FFM53_024430.
(9) D-Fructose 6-phosphate <=> alpha-D-Glucose 6-phosphate. alpha-D-Glucose 6-phosphate <=> D-Fructose 6-phosphate (R13199, EC 5.3.1.9). Catalysed by glucose-6-phosphate isomerase: pgi (FFM53_010695).
(10) alpha-D-Glucose 6-phosphate <=> beta-D-Glucose 6-phosphate (R02739, EC 5.3.1.9). Catalysed by glucose-6-phosphate isomerase: pgi.

Nicotinate degradation, nicotinate => fumarate (module M00622, complete in this genome)
(1) Nicotinate <=> 6-Hydroxynicotinate. Nicotinate + H2O + 2 Ferricytochrome <=> 6-Hydroxynicotinate + 2 Ferrocytochrome + 2 H+ (R09473, EC 1.17.2.1). Catalysed by nicotinate dehydrogenase subunit A: FFM53_028490; nicotinate dehydrogenase subunit B: FFM53_028485.
(2) 6-Hydroxynicotinate <=> 2,5-Dihydroxypyridine. 6-Hydroxynicotinate + NADH + Oxygen + H+ <=> 2,5-Dihydroxypyridine + NAD+ + CO2 + H2O (R08764, EC 1.14.13.114). Catalysed by 6-hydroxynicotinate 3-monooxygenase: FFM53_026860, FFM53_028495.
(3) 2,5-Dihydroxypyridine <=> N-Formylmaleamic acid. 2,5-Dihydroxypyridine + Oxygen <=> N-Formylmaleamic acid (R09125, EC 1.13.11.9). Catalysed by 2,5-dihydroxypyridine 5,6-dioxygenase: FFM53_028515.
(4) N-Formylmaleamic acid <=> Maleamate. N-Formylmaleamic acid + H2O <=> Maleamate + Formate (R09126, EC 3.5.1.106). Catalysed by N-formylmaleamate deformylase: FFM53_028500.
(5) Maleamate <=> Maleic acid. Maleic acid + Ammonia <=> Maleamate + H2O (R03540, EC 3.5.1.107). Catalysed by maleamate amidohydrolase: FFM53_028510.
(6) Maleic acid <=> Fumarate (R01087, EC 5.2.1.1). Catalysed by maleate isomerase: FFM53_028505.

Entner-Doudoroff pathway, glucose-6P => glyceraldehyde-3P + pyruvate (module M00008, complete in this genome)
(1) beta-D-Glucose 6-phosphate <=> D-Glucono-1,5-lactone 6-phosphate. Reaction R02736 (FFM53_006605, zwf), as in step 1 of module M00004.
(2) D-Glucono-1,5-lactone 6-phosphate <=> 6-Phospho-D-gluconate. Reaction R02035 (pgl), as in step 2 of module M00004.
(3) 6-Phospho-D-gluconate <=> 2-Dehydro-3-deoxy-6-phospho-D-gluconate. 6-Phospho-D-gluconate <=> 2-Dehydro-3-deoxy-6-phospho-D-gluconate + H2O (R02036, EC 4.2.1.12). Catalysed by phosphogluconate dehydratase: edd (FFM53_009395).
(4) 2-Dehydro-3-deoxy-6-phospho-D-gluconate <=> D-Glyceraldehyde 3-phosphate + Pyruvate (R05605, EC 4.1.2.14). Catalysed by 2-dehydro-3-deoxyphosphogluconate aldolase / (4S)-4-hydroxy-2-oxoglutarate aldolase: FFM53_016365.

Assimilatory nitrate reduction, nitrate => ammonia (module M00531, complete in this genome)
(1) Nitrate <=> Nitrite. Nitrite + Acceptor + H2O <=> Nitrate + Reduced acceptor (R00798, EC 1.7.99.-). Catalysed by assimilatory nitrate reductase catalytic subunit: FFM53_003285.
(2) Nitrite <=> Ammonia. Ammonia + 3 NAD+ + 2 H2O <=> Nitrite + 3 NADH + 3 H+ (R00787, EC 1.7.1.4). Catalysed by nitrite reductase [NAD(P)H] small subunit: nirD (FFM53_003280); nitrite reductase [NAD(P)H] large subunit: FFM53_003275. Alternatively: Ammonia + 3 NADP+ + 2 H2O <=> Nitrite + 3 NADPH + 3 H+ (R00789, EC 1.7.1.4). Catalysed by nitrite reductase [NAD(P)H] small subunit: nirD; nitrite reductase [NAD(P)H] large subunit: FFM53_003275.

CAM (Crassulacean acid metabolism), dark (module M00168, complete in this genome)
(1) Phosphoenolpyruvate + CO2 <=> Oxaloacetate. Orthophosphate + Oxaloacetate <=> H2O + Phosphoenolpyruvate + CO2 (R00345, EC 4.1.1.31). Catalysed by phosphoenolpyruvate carboxylase: ppc (FFM53_034550).
(2) Oxaloacetate <=> (S)-Malate. (S)-Malate + NAD+ <=> Oxaloacetate + NADH + H+ (R00342, EC 1.1.1.37). Catalysed by malate dehydrogenase: mdh (FFM53_014820).

CAM (Crassulacean acid metabolism), light (module M00169, complete in this genome)
(1) (S)-Malate <=> Pyruvate + CO2. (S)-Malate + NADP+ <=> Pyruvate + CO2 + NADPH + H+ (R00216, EC 1.1.1.40). Catalysed by malate dehydrogenase (oxaloacetate-decarboxylating)(NADP+): FFM53_000175, FFM53_011210.
(2) Pyruvate <=> Phosphoenolpyruvate. ATP + Pyruvate + Orthophosphate <=> AMP + Phosphoenolpyruvate + Diphosphate (R00206, EC 2.7.9.1). Catalysed by pyruvate, orthophosphate dikinase: FFM53_007810.

Reductive citrate cycle (Arnon-Buchanan cycle) (module M00173, partly present)
(1) Acetyl-CoA <=> Pyruvate. Reaction R01196 or R10866. No gene is listed for this step.
(2) Pyruvate <=> Phosphoenolpyruvate. Reaction R00206 (FFM53_007810), as in step 2 of module M00169.
(3) Phosphoenolpyruvate <=> Oxaloacetate. Reaction R00345 (ppc), as in step 1 of module M00168.
* Alternative to steps 2-3: Pyruvate <=> Oxaloacetate. ATP + Pyruvate + HCO3- <=> ADP + Orthophosphate + Oxaloacetate (R00344, EC 6.4.1.1). Catalysed by pyruvate carboxylase: pyc (FFM53_013800).
(4) Oxaloacetate <=> (S)-Malate. Reaction R00342 (mdh), as in step 2 of module M00168.
(5) (S)-Malate <=> Fumarate. (S)-Malate <=> Fumarate + H2O (R01082, EC 4.2.1.2). Catalysed by fumarate hydratase, class I: FFM53_000045; fumarate hydratase, class II: fumC (FFM53_000055).
(6) Fumarate <=> Succinate. Quinone + Succinate <=> Hydroquinone + Fumarate (R02164, EC 1.3.5.1). Catalysed by succinate dehydrogenase flavoprotein subunit: FFM53_014800; succinate dehydrogenase iron-sulfur subunit: FFM53_014805; succinate dehydrogenase cytochrome b subunit: sdhC (FFM53_014790); succinate dehydrogenase membrane anchor subunit: sdhD (FFM53_014795).
(7) Succinate <=> Succinyl-CoA. ATP + Succinate + CoA <=> ADP + Orthophosphate + Succinyl-CoA (R00405, EC 6.2.1.5). Catalysed by succinyl-CoA synthetase alpha subunit: sucD (FFM53_014830); succinyl-CoA synthetase beta subunit: sucC (FFM53_014825).
(8) Succinyl-CoA <=> 2-Oxoglutarate. Reaction R01197. No gene is listed for this step.
(9) 2-Oxoglutarate <=> Isocitrate. Isocitrate + NADP+ <=> 2-Oxoglutarate + CO2 + NADPH + H+ (R00267, EC 1.1.1.42). Catalysed by isocitrate dehydrogenase: FFM53_000375.
(10) Isocitrate <=> cis-Aconitate. Isocitrate <=> cis-Aconitate + H2O (R01900, EC 4.2.1.3). Catalysed by aconitate hydratase A / 2-methylisocitrate dehydratase: acnA (FFM53_014335).
(11) cis-Aconitate <=> Citrate. Citrate <=> cis-Aconitate + H2O (R01325, EC 4.2.1.3). Catalysed by aconitate hydratase A / 2-methylisocitrate dehydratase: acnA.
(12) Citrate <=> (3S)-Citryl-CoA. Reaction R01322. No gene is listed for this step.
(13) (3S)-Citryl-CoA <=> Oxaloacetate + Acetyl-CoA. Reaction R00354. No gene is listed for this step.

Reductive pentose phosphate cycle (Calvin cycle) (module M00165, partly present)
(1) CO2 + D-Ribulose 1,5-bisphosphate <=> 3-Phospho-D-glycerate. Reaction R00024. No gene is listed for this step.
(2) 3-Phospho-D-glycerate <=> 3-Phospho-D-glyceroyl phosphate. ATP + 3-Phospho-D-glycerate <=> ADP + 3-Phospho-D-glyceroyl phosphate (R01512, EC 2.7.2.3). Catalysed by phosphoglycerate kinase: FFM53_017155.
(3) 3-Phospho-D-glyceroyl phosphate <=> D-Glyceraldehyde 3-phosphate. D-Glyceraldehyde 3-phosphate + Orthophosphate + NAD+ <=> 3-Phospho-D-glyceroyl phosphate + NADH + H+ (R01061, EC 1.2.1.12). Catalysed by glyceraldehyde 3-phosphate dehydrogenase (phosphorylating): gap (FFM53_017175).
(4) D-Glyceraldehyde 3-phosphate <=> Glycerone phosphate (R01015, EC 5.3.1.1). Catalysed by triosephosphate isomerase (TIM): FFM53_001020.
(5) D-Glyceraldehyde 3-phosphate + Glycerone phosphate <=> D-Fructose 1,6-bisphosphate. D-Fructose 1,6-bisphosphate <=> Glycerone phosphate + D-Glyceraldehyde 3-phosphate (R01068, EC 4.1.2.13). Catalysed by fructose-bisphosphate aldolase, class I: FFM53_017150; fructose-bisphosphate aldolase, class II: FFM53_025770; fructose-bisphosphate aldolase, class I: FFM53_009955, FFM53_026090.
(6) D-Fructose 1,6-bisphosphate <=> D-Fructose 6-phosphate. Reaction R00762. No gene is listed for this step.
(7) D-Fructose 6-phosphate + D-Glyceraldehyde 3-phosphate <=> D-Erythrose 4-phosphate + D-Xylulose 5-phosphate. Reaction R01067 (tkt, FFM53_024425, FFM53_024430), as in step 8 of module M00004.
(8) D-Erythrose 4-phosphate + Glycerone phosphate <=> Sedoheptulose 1,7-bisphosphate. Sedoheptulose 1,7-bisphosphate <=> Glycerone phosphate + D-Erythrose 4-phosphate (R01829, EC 4.1.2.13). Catalysed by fructose-bisphosphate aldolase, class I: FFM53_017150; fructose-bisphosphate aldolase, class II: FFM53_025770; fructose-bisphosphate aldolase, class I: FFM53_009955, FFM53_026090.
(9) From the product of step 7: D-Erythrose 4-phosphate + D-Fructose 6-phosphate <=> Sedoheptulose 7-phosphate + D-Glyceraldehyde 3-phosphate. Reaction R08575 (tal, fsa), as in step 7 of module M00004.
(10) From the product of step 8: Sedoheptulose 1,7-bisphosphate <=> Sedoheptulose 7-phosphate. Reaction R01845. No gene is listed for this step.
(11) Sedoheptulose 7-phosphate + D-Glyceraldehyde 3-phosphate <=> D-Ribose 5-phosphate + D-Xylulose 5-phosphate. Reaction R01641 (tkt, FFM53_024425, FFM53_024430), as in step 6 of module M00004.
(12) D-Ribose 5-phosphate <=> D-Ribulose 5-phosphate. Reaction R01056 (rpiA, rpiB), as in step 5 of module M00004.
(13) From the product of step 11: D-Xylulose 5-phosphate <=> D-Ribulose 5-phosphate. Reaction R01529 (FFM53_000575, FFM53_026060), as in step 4 of module M00004.
(14) D-Ribulose 5-phosphate <=> D-Ribulose 1,5-bisphosphate. Reaction R01523. No gene is listed for this step.

Formaldehyde assimilation, serine pathway (module M00346, partly present)
(1) Glycine <=> L-Serine. 5,10-Methylenetetrahydrofolate + Glycine + H2O <=> Tetrahydrofolate + L-Serine (R00945, EC 2.1.2.1). Catalysed by glycine hydroxymethyltransferase: FFM53_004900, FFM53_034260.
(2) L-Serine <=> Hydroxypyruvate. Reaction R00588. No gene is listed for this step.
(3) Hydroxypyruvate <=> D-Glycerate. D-Glycerate + NAD+ <=> Hydroxypyruvate + NADH + H+ (R01388, EC 1.1.1.26, 1.1.1.81). Catalysed by glyoxylate reductase: FFM53_012555; glyoxylate/hydroxypyruvate reductase: FFM53_012340, FFM53_027195.
(4) D-Glycerate <=> 2-Phospho-D-glycerate. D-Glycerate + ATP <=> 2-Phospho-D-glycerate + ADP (R08572, EC 2.7.1.165). Catalysed by glycerate 2-kinase: FFM53_003200.
(5) 2-Phospho-D-glycerate <=> Phosphoenolpyruvate. 2-Phospho-D-glycerate <=> Phosphoenolpyruvate + H2O (R00658, EC 4.2.1.11). Catalysed by enolase 1/2/3: eno (FFM53_002315), eno (FFM53_034585).
(6) Phosphoenolpyruvate <=> Oxaloacetate. Reaction R00345 (ppc), as in step 1 of module M00168.
(7) Oxaloacetate <=> (S)-Malate. Reaction R00342 (mdh), as in step 2 of module M00168.
(8) (S)-Malate <=> L-Malyl-CoA. Reaction R01256. No gene is listed for this step.
(9) L-Malyl-CoA <=> Glyoxylate. Reaction R00473. No gene is listed for this step.
(10) Glyoxylate <=> Glycine. Reaction R00588. No gene is listed for this step.

Ectoine biosynthesis, aspartate => ectoine (module M00033, partly present)
(1) L-Aspartate <=> 4-Phospho-L-aspartate. ATP + L-Aspartate <=> ADP + 4-Phospho-L-aspartate (R00480, EC 2.7.2.4). Catalysed by aspartate kinase: FFM53_015635.
(2) 4-Phospho-L-aspartate <=> L-Aspartate 4-semialdehyde. L-Aspartate 4-semialdehyde + Orthophosphate + NADP+ <=> 4-Phospho-L-aspartate + NADPH + H+ (R02291, EC 1.2.1.11). Catalysed by aspartate-semialdehyde dehydrogenase: FFM53_013460, FFM53_032550.
(3) L-Aspartate 4-semialdehyde <=> L-2,4-Diaminobutanoate. Reaction R06977. No gene is listed for this step.
(4) L-2,4-Diaminobutanoate <=> N(gamma)-Acetyldiaminobutyrate. Reaction R06978. No gene is listed for this step.
(5) N(gamma)-Acetyldiaminobutyrate <=> Ectoine. N(gamma)-Acetyldiaminobutyrate <=> H2O + Ectoine (R06979, EC 4.2.1.108). Catalysed by L-ectoine synthase: FFM53_022500.

Galacturonate degradation, bacteria, galacturonate => pyruvate + glyceraldehyde-3P (module M00631, partly present)
(1) D-Galacturonate <=> D-Tagaturonate (R01983, EC 5.3.1.12). Catalysed by glucuronate isomerase: uxaC (FFM53_012835).
(2) D-Tagaturonate <=> D-Altronate. Reaction R02555. No gene is listed for this step.
(3) D-Altronate <=> 2-Dehydro-3-deoxy-D-gluconate. Reaction R01540. No gene is listed for this step.
(4) 2-Dehydro-3-deoxy-D-gluconate <=> 2-Dehydro-3-deoxy-6-phospho-D-gluconate. ATP + 2-Dehydro-3-deoxy-D-gluconate <=> ADP + 2-Dehydro-3-deoxy-6-phospho-D-gluconate (R01541, EC 2.7.1.45). Catalysed by 2-dehydro-3-deoxygluconokinase: FFM53_019310.
(5) 2-Dehydro-3-deoxy-6-phospho-D-gluconate <=> Pyruvate + D-Glyceraldehyde 3-phosphate. Reaction R05605 (FFM53_016365), as in step 4 of module M00008.

Further reactions
* Acetyl-CoA <=> Malonyl-CoA. ATP + Acetyl-CoA + HCO3- <=> ADP + Orthophosphate + Malonyl-CoA (R00742, EC 6.4.1.2). Catalysed by acetyl-CoA carboxylase, biotin carboxylase subunit: accC (FFM53_002730), FFM53_028295, accC (FFM53_036150); acetyl-CoA carboxylase carboxyl transferase subunit alpha: FFM53_015265; acetyl-CoA carboxylase carboxyl transferase subunit beta: FFM53_013210; acetyl-CoA carboxylase biotin carboxyl carrier protein: FFM53_002725, FFM53_028300, FFM53_036155.
* 3-Hydroxypropionyl-CoA <=> Propenoyl-CoA. 3-Hydroxypropionyl-CoA <=> Propenoyl-CoA + H2O (R03045, EC 4.2.1.17). Catalysed by enoyl-CoA hydratase: FFM53_011400; 3-hydroxyacyl-CoA dehydrogenase / enoyl-CoA hydratase / 3-hydroxybutyryl-CoA epimerase: FFM53_010235.
* Propanoyl-CoA <=> (S)-Methylmalonyl-CoA. ATP + Propanoyl-CoA + HCO3- <=> ADP + Orthophosphate + (S)-Methylmalonyl-CoA (R01859, EC 6.4.1.3). Catalysed by propionyl-CoA carboxylase alpha subunit: FFM53_000795; propionyl-CoA carboxylase beta subunit: FFM53_000765.
* (S)-Methylmalonyl-CoA <=> (R)-Methylmalonyl-CoA. (R)-Methylmalonyl-CoA <=> (S)-Methylmalonyl-CoA (R02765, EC 5.1.99.1). Catalysed by methylmalonyl-CoA/ethylmalonyl-CoA epimerase: mce (FFM53_004345).
* (R)-Methylmalonyl-CoA <=> Succinyl-CoA (R00833, EC 5.4.99.2). Catalysed by methylmalonyl-CoA mutase: scpA (FFM53_033685).
* Crotonoyl-CoA <=> (S)-3-Hydroxybutanoyl-CoA. (S)-3-Hydroxybutanoyl-CoA <=> Crotonoyl-CoA + H2O (R03026, EC 4.2.1.17). Catalysed by enoyl-CoA hydratase: FFM53_011400; 3-hydroxyacyl-CoA dehydrogenase / enoyl-CoA hydratase / 3-hydroxybutyryl-CoA epimerase: FFM53_010235.
* (S)-3-Hydroxybutanoyl-CoA <=> Acetoacetyl-CoA. (S)-3-Hydroxybutanoyl-CoA + NAD+ <=> Acetoacetyl-CoA + NADH + H+ (R01975, EC 1.1.1.35). Catalysed by 3-hydroxyacyl-CoA dehydrogenase / enoyl-CoA hydratase / 3-hydroxybutyryl-CoA epimerase: FFM53_010235.
* Acetoacetyl-CoA <=> Acetyl-CoA. 2 Acetyl-CoA <=> CoA + Acetoacetyl-CoA (R00238, EC 2.3.1.9). Catalysed by acetyl-CoA C-acetyltransferase: FFM53_010245, FFM53_013885, FFM53_024735, FFM53_035440.
* Catechol <=> 2-Hydroxymuconate semialdehyde. Catechol + Oxygen <=> 2-Hydroxymuconate semialdehyde (R00816, EC 1.13.11.2). Catalysed by catechol 2,3-dioxygenase: FFM53_006245.
* 2-Hydroxymuconate <=> gamma-Oxalocrotonate (R03966, EC 5.3.2.6). Catalysed by 4-oxalocrotonate tautomerase: FFM53_030725.
* 4-Methylcatechol <=> 2-Hydroxy-5-methyl-cis,cis-muconic semialdehyde. 4-Methylcatechol + Oxygen <=> 2-Hydroxy-5-methyl-cis,cis-muconic semialdehyde (R05295, EC 1.13.11.2). Catalysed by catechol 2,3-dioxygenase: FFM53_006245.
* 2-Hydroxy-5-methyl-cis,cis-muconate <=> 2-Oxo-5-methyl-cis-muconate (R05389, EC 5.3.2.6). Catalysed by 4-oxalocrotonate tautomerase: FFM53_030725.
* Acetoacetyl-CoA <=> (R)-3-Hydroxybutanoyl-CoA. (R)-3-Hydroxybutanoyl-CoA + NADP+ <=> Acetoacetyl-CoA + NADPH + H+ (R01977, EC 1.1.1.36). Catalysed by acetoacetyl-CoA reductase: FFM53_013890.
* (2S)-Ethylmalonyl-CoA <=> (2R)-Ethylmalonyl-CoA (R09979, EC 5.1.99.1). Catalysed by methylmalonyl-CoA/ethylmalonyl-CoA epimerase: mce.
* Oxaloacetate + Acetyl-CoA <=> Citrate. Citrate + CoA <=> Acetyl-CoA + H2O + Oxaloacetate (R00351, EC 2.3.3.1). Catalysed by citrate synthase: FFM53_001040, FFM53_001045, gltA (FFM53_002340).
* Isocitrate <=> Oxalosuccinate. Isocitrate + NADP+ <=> Oxalosuccinate + NADPH + H+ (R01899, EC 1.1.1.42). Catalysed by isocitrate dehydrogenase: FFM53_000375.
* Oxalosuccinate <=> 2-Oxoglutarate. Oxalosuccinate <=> 2-Oxoglutarate + CO2 (R00268, EC 1.1.1.42). Catalysed by isocitrate dehydrogenase: FFM53_000375.
* 2-Oxoglutarate <=> L-Glutamate. L-Glutamate + NADP+ + H2O <=> 2-Oxoglutarate + Ammonia + NADPH + H+ (R00248, EC 1.4.1.13). Catalysed by glutamate synthase (NADPH) large chain: gltB (FFM53_016765); glutamate synthase (NADPH) small chain: FFM53_016770.
* 5-Oxopentanoate <=> Glutarate. 5-Oxopentanoate + NAD+ + H2O <=> Glutarate + NADH + H+ (R02401, EC 1.2.1.20). Catalysed by succinate-semialdehyde dehydrogenase / glutarate-semialdehyde dehydrogenase: FFM53_012825, FFM53_027215, FFM53_027345, FFM53_032660, FFM53_035110.
* Glutarate <=> Glutaryl-CoA. Glutarate + Succinyl-CoA <=> Glutaryl-CoA + Succinate (R13035, EC 2.8.3.-). Catalysed by glutaryl-CoA transferase: FFM53_020715.
* Glutaryl-CoA <=> Crotonoyl-CoA. Glutaryl-CoA + Electron-transferring flavoprotein <=> Crotonoyl-CoA + Reduced electron-transferring flavoprotein + CO2 (R02488, EC 1.3.8.6). Catalysed by glutaryl-CoA dehydrogenase: FFM53_029850, FFM53_034540.
* D-Lysine <=> 6-Amino-2-oxohexanoate (R13034). Catalysed by D-lysine oxidase: FFM53_009160.
* L-Pipecolate <=> (S)-2,3,4,5-Tetrahydropyridine-2-carboxylate. (S)-2,3,4,5-Tetrahydropyridine-2-carboxylate <=> L-Pipecolate (R08414). Catalysed by L-pipecolate oxidase: FFM53_014065.
* L-2-Aminoadipate 6-semialdehyde <=> L-2-Aminoadipate (R13037). Catalysed by L-aminoadipate-semialdehyde dehydrogenase: FFM53_014070.
* 2-Oxoadipate <=> (R)-2-Hydroxyglutarate. 2-Oxoadipate + Oxygen <=> (R)-2-Hydroxyglutarate + CO2 (R13011, EC 1.13.11.93). Catalysed by 2-oxoadipate dioxygenase/decarboxylase: FFM53_014060.
* (R)-2-Hydroxyglutarate <=> 2-Oxoglutarate (R13036, EC 1.1.-.-). Catalysed by (R)-2-hydroxyglutarate dehydrogenase: FFM53_027095.
* trans-Cinnamate <=> cis-3-(3-Carboxyethenyl)-3,5-cyclohexadiene-1,2-diol. trans-Cinnamate + Oxygen + NADH + H+ <=> cis-3-(3-Carboxyethenyl)-3,5-cyclohexadiene-1,2-diol + NAD+ (R06783, EC 1.14.12.19). Catalysed by 3-phenylpropionate/trans-cinnamate dioxygenase ferredoxin reductase component: FFM53_002620, FFM53_005530, FFM53_030915, FFM53_032430; 3-phenylpropionate/trans-cinnamate dioxygenase ferredoxin component: FFM53_030920, FFM53_032425.
* 4-Methylbenzyl alcohol <=> p-Tolualdehyde. 4-Methylbenzyl alcohol + NAD+ <=> p-Tolualdehyde + NADH + H+ (R05282, EC 1.1.1.90). Catalysed by aryl-alcohol dehydrogenase: FFM53_027650.
* 2-Methylbenzyl alcohol <=> 2-Methylbenzaldehyde. 2-Methylbenzyl alcohol + NAD+ <=> 2-Methylbenzaldehyde + NADH + H+ (R05348, EC 1.1.1.90). Catalysed by aryl-alcohol dehydrogenase: FFM53_027650.
* 3-Methylbenzyl alcohol <=> 3-Methylbenzaldehyde. 3-Methylbenzyl alcohol + NAD+ <=> 3-Methylbenzaldehyde + NADH + H+ (R05347, EC 1.1.1.90). Catalysed by aryl-alcohol dehydrogenase: FFM53_027650.
* 5-Carboxy-2-pentenoyl-CoA <=> (3S)-3-Hydroxyadipyl-CoA. 5-Carboxy-2-pentenoyl-CoA + H2O <=> (3S)-3-Hydroxyadipyl-CoA (R06942, EC 4.2.1.17). Catalysed by enoyl-CoA hydratase: FFM53_011400; 3-hydroxyacyl-CoA dehydrogenase / enoyl-CoA hydratase / 3-hydroxybutyryl-CoA epimerase: FFM53_010235.
* (3S)-3-Hydroxyadipyl-CoA <=> 3-Oxoadipyl-CoA. (3S)-3-Hydroxyadipyl-CoA + NAD+ <=> 3-Oxoadipyl-CoA + NADH + H+ (R06941, EC 1.1.1.157, 1.1.1.35). Catalysed by 3-hydroxybutyryl-CoA dehydrogenase: FFM53_015445, FFM53_034535; 3-hydroxyacyl-CoA dehydrogenase / enoyl-CoA hydratase / 3-hydroxybutyryl-CoA epimerase: FFM53_010235.
* 3-Oxoadipyl-CoA <=> Succinyl-CoA. Succinyl-CoA + Acetyl-CoA <=> CoA + 3-Oxoadipyl-CoA (R00829, EC 2.3.1.174). Catalysed by 3-oxoadipyl-CoA thiolase: pcaF (FFM53_031710).
* Acetate <=> Acetyl phosphate. ATP + Acetate <=> ADP + Acetyl phosphate (R00315, EC 2.7.2.1). Catalysed by acetate kinase: FFM53_017490.
* Acetate <=> Acetyl-CoA. ATP + Acetate + CoA <=> AMP + Diphosphate + Acetyl-CoA (R00235, EC 6.2.1.1). Catalysed by acetyl-CoA synthetase: acs (FFM53_013400), FFM53_015555, acs (FFM53_032730).
* Formate + Tetrahydrofolate <=> 10-Formyltetrahydrofolate. Tetrahydrofolate + Formate + ATP <=> ADP + Orthophosphate + 10-Formyltetrahydrofolate (R00943, EC 6.3.4.3). Catalysed by formate--tetrahydrofolate ligase: FFM53_019440.
* 10-Formyltetrahydrofolate <=> 5,10-Methenyltetrahydrofolate. 5,10-Methenyltetrahydrofolate + H2O <=> 10-Formyltetrahydrofolate + H+ (R01655, EC 3.5.4.9). Catalysed by methylenetetrahydrofolate dehydrogenase (NADP+) / methenyltetrahydrofolate cyclohydrolase: folD (FFM53_009435).
* 5,10-Methenyltetrahydrofolate <=> 5,10-Methylenetetrahydrofolate. 5,10-Methylenetetrahydrofolate + NADP+ <=> 5,10-Methenyltetrahydrofolate + NADPH (R01220, EC 1.5.1.5). Catalysed by methylenetetrahydrofolate dehydrogenase (NADP+) / methenyltetrahydrofolate cyclohydrolase: folD.
* 5,10-Methylenetetrahydrofolate <=> 5-Methyltetrahydrofolate. 5-Methyltetrahydrofolate + NAD+ <=> 5,10-Methylenetetrahydrofolate + NADH + H+ (R07168, EC 1.5.1.54). Catalysed by methylenetetrahydrofolate reductase (NADH): metF (FFM53_020745).
* 5-Aminopentanal <=> 5-Aminopentanoate. 5-Aminopentanal + NAD+ + H2O <=> 5-Aminopentanoate + NADH + H+ (R12215, EC 1.2.1.19). Catalysed by aminobutyraldehyde dehydrogenase: FFM53_016205.
* (2R)-3-Sulfolactate <=> 3-Sulfopyruvate. (2R)-3-Sulfolactate + NAD+ <=> 3-Sulfopyruvate + NADH + H+ (R07136, EC 1.1.1.37). Catalysed by malate dehydrogenase: mdh.
* D-Galactonate <=> 2-Dehydro-3-deoxy-D-galactonate. D-Galactonate <=> 2-Dehydro-3-deoxy-D-galactonate + H2O (R03033, EC 4.2.1.6). Catalysed by galactonate dehydratase: dgoD (FFM53_016005), FFM53_017705, FFM53_017735, FFM53_026275.
* 3-Oxopropanoate <=> Acetyl-CoA. 3-Oxopropanoate + CoA + NAD+ <=> Acetyl-CoA + CO2 + NADH + H+ (R00705, EC 1.2.1.18, 1.2.1.27). Catalysed by malonate-semialdehyde dehydrogenase (acetylating) / methylmalonate-semialdehyde dehydrogenase: FFM53_009210.
* 3-Oxopropanoate <=> Acetyl-CoA. 3-Oxopropanoate + CoA + NADP+ <=> Acetyl-CoA + CO2 + NADPH + H+ (R00706, EC 1.2.1.18). Catalysed by malonate-semialdehyde dehydrogenase (acetylating) / methylmalonate-semialdehyde dehydrogenase: FFM53_009210.
* Oxaloacetate <=> Phosphoenolpyruvate. ATP + Oxaloacetate <=> ADP + Phosphoenolpyruvate + CO2 (R00341, EC 4.1.1.49). Catalysed by phosphoenolpyruvate carboxykinase (ATP): FFM53_013140.
* Sulfate <=> Adenylyl sulfate. ATP + Sulfate <=> Diphosphate + Adenylyl sulfate (R00529, EC 2.7.7.4). Catalysed by sulfate adenylyltransferase subunit 1: cysN (FFM53_006900); sulfate adenylyltransferase subunit 2: cysD (FFM53_006895).
* 3'-Phosphoadenylyl sulfate <=> Sulfite. Thioredoxin + 3'-Phosphoadenylyl sulfate <=> Thioredoxin disulfide + Sulfite + Adenosine 3',5'-bisphosphate (R02021, EC 1.8.4.8). Catalysed by phosphoadenosine phosphosulfate reductase: FFM53_006890.
* Sulfite <=> Hydrogen sulfide. Hydrogen sulfide + 3 NADP+ + 3 H2O <=> Sulfite + 3 NADPH + 3 H+ (R00858, EC 1.8.1.2). Catalysed by sulfite reductase (NADPH) hemoprotein beta-component: FFM53_002100.
* 2-Oxo-2,3-dihydrofuran-5-acetate <=> 3-Oxoadipate. 2-Oxo-2,3-dihydrofuran-5-acetate + H2O <=> 3-Oxoadipate (R02991, EC 3.1.1.24). Catalysed by 3-oxoadipate enol-lactonase: FFM53_026865, pcaD (FFM53_031350).
* 3-(Methylthio)propanoyl-CoA <=> 3-(Methylthio)acryloyl-CoA. 3-(Methylthio)propanoyl-CoA + Acceptor <=> 3-(Methylthio)acryloyl-CoA + Reduced acceptor (R11130, EC 1.3.99.41). Catalysed by 3-(methylsulfanyl)propanoyl-CoA dehydrogenase: FFM53_008320, FFM53_010250.
* Benzyl alcohol <=> Benzaldehyde. Benzyl alcohol + NAD+ <=> Benzaldehyde + NADH + H+ (R01763, EC 1.1.1.90). Catalysed by aryl-alcohol dehydrogenase: FFM53_027650.
* (Z)-But-2-ene-1,2,3-tricarboxylate <=> (2S,3R)-3-Hydroxybutane-1,2,3-tricarboxylate. (2S,3R)-3-Hydroxybutane-1,2,3-tricarboxylate <=> (Z)-But-2-ene-1,2,3-tricarboxylate + H2O (R04425, EC 4.2.1.99). Catalysed by aconitate hydratase A / 2-methylisocitrate dehydratase: acnA.
* Acetaldehyde <=> Acetate. Acetaldehyde + NAD+ + H2O <=> Acetate + NADH + H+ (R00710, EC 1.2.1.3). Catalysed by aldehyde dehydrogenase (NAD+): FFM53_024295, FFM53_027205.
* Acetaldehyde <=> Acetate. Acetaldehyde + NADP+ + H2O <=> Acetate + NADPH + H+ (R00711, EC 1.2.1.-). Catalysed by aldehyde dehydrogenase: FFM53_015835.
* Acetylene <=> Ethylene. Acetylene + Reduced ferredoxin + 2 H+ + ATP + H2O <=> Ethylene + Oxidized ferredoxin + ADP + Orthophosphate (R05496, EC 1.18.6.1). Catalysed by nitrogenase molybdenum-iron protein alpha chain: nifD (FFM53_032575); nitrogenase iron protein NifH: nifH (FFM53_032580); nitrogenase molybdenum-iron protein beta chain: nifK (FFM53_032570).
* Glycolate <=> Glyoxylate. Glycolate + NADP+ <=> Glyoxylate + NADPH + H+ (R00465, EC 1.1.1.79). Catalysed by glyoxylate/hydroxypyruvate reductase: FFM53_012340, FFM53_027195.
* Glycolate <=> Glyoxylate. Glycolate + Oxygen <=> Glyoxylate + Hydrogen peroxide (R00475, EC 1.1.3.15). Catalysed by glycolate dehydrogenase FAD-linked subunit: FFM53_008850; glycolate dehydrogenase FAD-binding subunit: glcE (FFM53_008845); glycolate dehydrogenase iron-sulfur subunit: glcF (FFM53_008840).
* Glycolate <=> Glyoxylate. Glycolate + Acceptor <=> Glyoxylate + Reduced acceptor (R00476, EC 1.1.99.14). Catalysed by glycolate dehydrogenase FAD-linked subunit: FFM53_008850; glycolate dehydrogenase FAD-binding subunit: glcE; glycolate dehydrogenase iron-sulfur subunit: glcF.
* Glycolate <=> Glyoxylate. Glycolate + NAD+ <=> Glyoxylate + NADH + H+ (R00717, EC 1.1.1.26). Catalysed by glyoxylate reductase: FFM53_012555.
* Fumarate + Acetoacetate <=> 4-Fumarylacetoacetate. Acetoacetate + Fumarate <=> 4-Fumarylacetoacetate + H2O (R01364, EC 3.7.1.2). Catalysed by fumarylacetoacetate (FAA) hydrolase: FFM53_003495.
* (S)-Malate <=> Glyoxylate. (S)-Malate + CoA <=> Acetyl-CoA + H2O + Glyoxylate (R00472, EC 2.3.3.9). Catalysed by malate synthase: FFM53_013055.
* Pyruvate <=> Phosphoenolpyruvate. ATP + Pyruvate <=> ADP + Phosphoenolpyruvate (R00200, EC 2.7.1.40). Catalysed by pyruvate kinase: pyk (FFM53_016895).
* Pyruvate <=> Acetyl-CoA. Pyruvate + CoA + NAD+ <=> Acetyl-CoA + CO2 + NADH + H+ (R00209, EC 1.2.1.104). Catalysed by pyruvate dehydrogenase E1 component subunit alpha: pdhA (FFM53_002305); pyruvate dehydrogenase E1 component subunit beta: FFM53_002300; dihydrolipoyl dehydrogenase: lpdA (FFM53_002280), FFM53_014870, lpdA (FFM53_035465); pyruvate dehydrogenase E2 component (dihydrolipoyllysine-residue acetyltransferase): FFM53_002295.
* Pyruvate + Succinate semialdehyde <=> 2,4-Dihydroxyhept-2-enedioate. Succinate semialdehyde + Pyruvate <=> 2,4-Dihydroxyhept-2-enedioate (R01647, EC 4.1.2.52). Catalysed by 4-hydroxy-2-oxoheptanedioate aldolase: FFM53_030035.
* Succinate semialdehyde <=> Succinate. Succinate semialdehyde + NAD+ + H2O <=> Succinate + NADH + H+ (R00713, EC 1.2.1.16). Catalysed by succinate-semialdehyde dehydrogenase / glutarate-semialdehyde dehydrogenase: FFM53_012825, FFM53_027215, FFM53_027345, FFM53_032660, FFM53_035110.
* Succinate semialdehyde <=> Succinate. Succinate semialdehyde + NADP+ + H2O <=> Succinate + NADPH + H+ (R00714, EC 1.2.1.16, 1.2.1.79). Catalysed by succinate-semialdehyde dehydrogenase / glutarate-semialdehyde dehydrogenase: FFM53_012825, FFM53_027215, FFM53_027345, FFM53_032660, FFM53_035110.
* (S)-3-Hydroxybutanoyl-CoA <=> Acetoacetyl-CoA. (S)-3-Hydroxybutanoyl-CoA + NADP+ <=> Acetoacetyl-CoA + NADPH + H+ (R01976, EC 1.1.1.157). Catalysed by 3-hydroxybutyryl-CoA dehydrogenase: FFM53_015445, FFM53_034535.
* L-Glutamate <=> L-Glutamine. 2 L-Glutamate + NADP+ <=> L-Glutamine + 2-Oxoglutarate + NADPH + H+ (R00114, EC 1.4.1.13). Catalysed by glutamate synthase (NADPH) large chain: gltB; glutamate synthase (NADPH) small chain: FFM53_016770.
* L-Glutamate <=> 2-Oxoglutarate. L-Glutamate + NAD+ + H2O <=> 2-Oxoglutarate + Ammonia + NADH + H+ (R00243, EC 1.4.1.2). Catalysed by glutamate dehydrogenase: FFM53_013435.
* 2-Oxoglutarate <=> Succinyl-CoA. 2-Oxoglutarate + CoA + NAD+ <=> Succinyl-CoA + CO2 + NADH + H+ (R08549, EC 1.2.1.105). Catalysed by 2-oxoglutarate dehydrogenase E1 component: FFM53_014835; dihydrolipoyl dehydrogenase: lpdA, FFM53_014870; 2-oxoglutarate dehydrogenase E2 component (dihydrolipoamide succinyltransferase): odhB (FFM53_014845).
* 4-Aminobutanoate <=> Succinate semialdehyde. 4-Aminobutanoate + 2-Oxoglutarate <=> Succinate semialdehyde + L-Glutamate (R01648, EC 2.6.1.19). Catalysed by 4-aminobutyrate aminotransferase: FFM53_012820.
* L-Glutamate <=> L-Glutamyl-tRNA(Glu). tRNA(Glu) + L-Glutamate + ATP <=> L-Glutamyl-tRNA(Glu) + Diphosphate + AMP (R05578, EC 6.1.1.17). Catalysed by glutamyl-tRNA synthetase: FFM53_016255.
* (S)-4-Amino-5-oxopentanoate <=> 5-Aminolevulinate. 5-Aminolevulinate <=> (S)-4-Amino-5-oxopentanoate (R02272, EC 5.4.3.8). Catalysed by glutamate-1-semialdehyde 2,1-aminomutase: FFM53_014635, FFM53_027770.
* 5-Aminolevulinate <=> Porphobilinogen. 2 5-Aminolevulinate <=> Porphobilinogen + 2 H2O (R00036, EC 4.2.1.24). Catalysed by porphobilinogen synthase: hemB (FFM53_004920).
* Porphobilinogen <=> Hydroxymethylbilane. 4 Porphobilinogen + H2O <=> Hydroxymethylbilane + 4 Ammonia (R00084, EC 2.5.1.61). Catalysed by hydroxymethylbilane synthase: hemC (FFM53_014545).
* Hydroxymethylbilane <=> Uroporphyrinogen III. Hydroxymethylbilane <=> Uroporphyrinogen III + H2O (R03165, EC 4.2.1.75). Catalysed by uroporphyrinogen-III synthase: FFM53_014540.
* Uroporphyrinogen III <=> Precorrin 2. 2 S-Adenosyl-L-methionine + Uroporphyrinogen III <=> 2 S-Adenosyl-L-homocysteine + Precorrin 2 (R03194, EC 2.1.1.107). Catalysed by uroporphyrin-III C-methyltransferase / precorrin-2 dehydrogenase / sirohydrochlorin ferrochelatase: cobA (FFM53_002110); uroporphyrin-III C-methyltransferase: cobA (FFM53_023885).
* Precorrin 2 <=> Sirohydrochlorin. Precorrin 2 + NAD+ <=> Sirohydrochlorin + NADH + H+ (R03947, EC 1.3.1.76). Catalysed by uroporphyrin-III C-methyltransferase / precorrin-2 dehydrogenase / sirohydrochlorin ferrochelatase: cobA.
* Isocitrate <=> Glyoxylate. Isocitrate <=> Succinate + Glyoxylate (R00479, EC 4.1.3.1). Catalysed by isocitrate/methylisocitrate lyase: aceA (FFM53_009285).
* 3-Phospho-D-glycerate <=> 3-Phosphonooxypyruvate. 3-Phospho-D-glycerate + NAD+ <=> 3-Phosphonooxypyruvate + NADH + H+ (R01513, EC 1.1.1.95). Catalysed by D-3-phosphoglycerate dehydrogenase / 2-oxoglutarate reductase: FFM53_017415, FFM53_027425, serA (FFM53_029090), FFM53_034555.
* Glycerone phosphate <=> Methylglyoxal. Glycerone phosphate <=> Methylglyoxal + Orthophosphate (R01016, EC 4.2.3.3). Catalysed by methylglyoxal synthase: FFM53_012375.
* D-Fructose 6-phosphate <=> D-Erythrose 4-phosphate. D-Fructose 6-phosphate + Orthophosphate <=> Acetyl phosphate + D-Erythrose 4-phosphate + H2O (R00761, EC 4.1.2.22). Catalysed by xylulose-5-phosphate/fructose-6-phosphate phosphoketolase: FFM53_017485.
* D-Fructose 6-phosphate <=> D-Fructose 1,6-bisphosphate. Diphosphate + D-Fructose 6-phosphate <=> Orthophosphate + D-Fructose 1,6-bisphosphate (R00764, EC 2.7.1.90). Catalysed by diphosphate-dependent phosphofructokinase: FFM53_020790.
* D-Ribose 5-phosphate <=> 5-Phospho-alpha-D-ribose 1-diphosphate. ATP + D-Ribose 5-phosphate <=> AMP + 5-Phospho-alpha-D-ribose 1-diphosphate (R01049, EC 2.7.6.1). Catalysed by ribose-phosphate pyrophosphokinase: FFM53_019720.
* L-Lysine <=> N6-Hydroxy-L-lysine. L-Lysine + Oxygen + NADPH + H+ <=> N6-Hydroxy-L-lysine + NADP+ + H2O (R00448, EC 1.14.13.59). Catalysed by lysine N6-hydroxylase: FFM53_025065.
* N6-Hydroxy-L-lysine <=> N6-Acetyl-N6-hydroxy-L-lysine. Acetyl-CoA + N6-Hydroxy-L-lysine <=> CoA + N6-Acetyl-N6-hydroxy-L-lysine (R03168, EC 2.3.1.102). Catalysed by acetyl CoA:N6-hydroxylysine acetyl transferase: FFM53_025050.
* D-Lysine <=> 6-Amino-2-oxohexanoate. D-Lysine + 2-Oxo acid <=> 6-Amino-2-oxohexanoate + D-Amino acid (R02851, EC 2.6.1.21). Catalysed by D-alanine transaminase: FFM53_002140.
* L-Serine <=> O-Acetyl-L-serine. L-Serine + Acetyl-CoA <=> O-Acetyl-L-serine + CoA (R00586, EC 2.3.1.30). Catalysed by serine O-acetyltransferase: cysE (FFM53_002480), cysE (FFM53_012750), cysE (FFM53_016420).
* L-Serine <=> 5,10-Methylenetetrahydromethanopterin. L-Serine + 5,6,7,8-Tetrahydromethanopterin <=> 5,10-Methylenetetrahydromethanopterin + Glycine + H2O (R09099, EC 2.1.2.1). Catalysed by glycine hydroxymethyltransferase: FFM53_004900, FFM53_034260.
* 2-Phospho-D-glycerate <=> 3-Phospho-D-glycerate (R01518, EC 5.4.2.11). Catalysed by 2,3-bisphosphoglycerate-dependent phosphoglycerate mutase: FFM53_000200, FFM53_012395.
* alpha-D-Glucose 6-phosphate <=> beta-D-Fructose 6-phosphate (R02740, EC 5.3.1.9). Catalysed by glucose-6-phosphate isomerase: pgi.
* Homogentisate <=> 4-Maleylacetoacetate. Homogentisate + Oxygen <=> 4-Maleylacetoacetate (R02519, EC 1.13.11.5). Catalysed by homogentisate 1,2-dioxygenase: FFM53_003500.
* 4-Maleylacetoacetate <=> 4-Fumarylacetoacetate (R03181, EC 5.2.1.2). Catalysed by maleylacetoacetate isomerase: maiA (FFM53_003490), maiA (FFM53_024345).
* Benzene-1,2,4-triol <=> 2-Maleylacetate. Benzene-1,2,4-triol + Oxygen <=> 2-Maleylacetate (R03891, EC 1.13.11.37). Catalysed by hydroxyquinol 1,2-dioxygenase: FFM53_025685.
